GCA_900200035.1 (dienerlab/2026_strain_course): shikimate degradation I
Organism: an organism or community that the file does not name
4 reactions and 4 genes.

1. Quinate:pyrroloquinoline-quinone 3-oxidoreductase, EC 1.1.5.8
   Quinate + Pyrroloquinoline-quinone => 5-Dehydroquinate + PQQH2  (cytosol)
   Genes: FZTC01000014_1_283 or FZTC01000019_1_134 or FZTC01000019_1_684

2. Shikimate:pyrroloquinoline-quinone 3-oxidoreductase, EC 1.1.5.8
   Pyrroloquinoline-quinone + Shikimate => 3-Dehydroshikimate + PQQH2  (cytosol)
   Genes: FZTC01000014_1_283 or FZTC01000019_1_134 or FZTC01000019_1_684

3. 3-Dehydroshikimate hydro-lyase, EC 4.2.1.118
   3-Dehydroshikimate => H2O + Protocatechuate  (cytosol)
   Genes: FZTC01000019_1_730

4. quinate:quinone 3-oxidoreductase, EC 1.1.5.8
   Quinate + C15602 => 5-Dehydroquinate + Reduced quinone  (cytosol)
   Genes: FZTC01000014_1_283 or FZTC01000019_1_134 or FZTC01000019_1_684

Genes: FZTC01000019_1_730, FZTC01000014_1_283, FZTC01000019_1_134, FZTC01000019_1_684